One subsystem of B_wexlerae (DriesClose/Validation-PaRMMoSaHN), a genome-scale metabolic model of an organism or community that the file does not name: 9 reactions and 3 genes.

- H2O + NAD + p-Hydroxybenzaldehyde <-> 2 H+ + NADH + 4-Hydroxybenzoate in the cytosol. 4-hydroxybenzaldehyde:NAD+ oxidoreductase (EC 1.2.1.28), encoded by KMAKEL_18435. KEGG R01293; MetaNetX MNXR105209.
- H2O + NAD + Benzaldehyde <-> 2 H+ + NADH + Benzoate in the cytosol. Benzaldehyde:NAD+ oxidoreductase (EC 1.2.1.28), encoded by KMAKEL_18435. KEGG R01419, R01486; MetaNetX MNXR96365.
- H+ + NADH + Cyclohexanone <-> NAD + Hexalin in the cytosol. cyclohexanol:NAD+ oxidoreductase (EC 1.1.1.245), encoded by KMAKEL_20910. KEGG R02229; MetaNetX MNXR107392.
- NAD + 2-phenylethanol <-> H+ + NADH + alpha-Tolualdehyde in the cytosol. Phenylethylalcohol:NAD+ oxidoreductase (EC 1.1.1.1), encoded by KMAKEL_11665. KEGG R02611; MetaNetX MNXR95722.
- NAD + Tyrosol <-> H+ + NADH + 4-Hydroxyphenylacetaldehyde in the cytosol. 4-Hydroxyphenylethanol:NAD+ oxidoreductase (EC 1.1.1.1), encoded by KMAKEL_11665. KEGG R04304; MetaNetX MNXR108795.
- H2O + NADP + p-Tolualdehyde <-> 2 H+ + NADPH + Toluate in the cytosol. p-Methylbenzaldehyde:NADP+ oxidoreductase (EC 1.2.1.7), encoded by KMAKEL_18435. KEGG R05289; MetaNetX MNXR109459.
- H2O + NADP + o-Tolualdehyde <-> 2 H+ + NADPH + o-Toluate in the cytosol. rxn03934 (EC 1.2.1.7), encoded by KMAKEL_18435. KEGG R05663; MetaNetX MNXR109745.
- H2O + NADP + m-Tolualdehyde <-> 2 H+ + NADPH + m-toluate in the cytosol. rxn03935 (EC 1.2.1.7), encoded by KMAKEL_18435. KEGG R05664; MetaNetX MNXR109746.
- H2O + NAD + 3-Hydroxybenzaldehyde <-> 2 H+ + NADH + 3-Hydroxybenzoate in the cytosol. 3-hydroxybenzaldehyde:NAD+ oxidoreductase (EC 1.2.1.28), encoded by KMAKEL_18435. KEGG R07667; MetaNetX MNXR111262.

Subsystem: 1,3-dimethylbenzene degradation to 3-methylbenzoate